AGORA2 Streptococcus mutans GS 5: Vitamin B2 metabolism
Organism: Streptococcus mutans GS 5
5 reactions and 13 genes.

1. Ferroxidase, EC 1.16.3.1
   4 Fe2+ + 4 H+ + O2 → 4 Fe3+ + 2 H2O  (cytosol)
   Genes: SMUGS5_RS02470
   MetaNetX MNXR2250

2. GTP diphosphokinase, EC 2.7.6.5
   ATP + GTP → AMP + Guanosine 3-diphosphate 5-triphosphate + H+  (cytosol)
   Genes: SMUGS5_RS09265 or (WP_002273474.1 or SMUGS5_RS04165 or WP_002268771.1 or yjbM [WP_002262292.1] or WP_002262356.1 or SMUGS5_RS04675)
   MetaNetX MNXR69192

3. Riboflavin Kinase, EC 2.7.1.26
   ATP + Riboflavin → ADP + FMN + H+  (cytosol)
   Genes: 1198676.3.1036_19_17.peg
   KEGG R00549; MetaNetX MNXR103429

4. FMN Adenylyltransferase, EC 2.7.7.2
   ATP + FMN + H+ → FAD + Diphosphate  (cytosol)
   Genes: 1198676.3.1036_19_17.peg
   Rhea 17240; KEGG R00161; MetaNetX MNXR95501

5. FMN reductase, EC 1.5.1.29
   FMN + H+ + NADH → Reduced FMN + NAD+  (cytosol)
   Genes: WP_014834796.1 or I6L88_RS03970 [WP_002264275.1] or I6L88_RS09460 [WP_002263481.1] or I6L88_RS03975 [WP_002262251.1]
   MetaNetX MNXR69003

Genes: SMUGS5_RS02470, 1198676.3.1036_19_17.peg, WP_014834796.1, I6L88_RS03970, I6L88_RS09460, I6L88_RS03975, SMUGS5_RS09265, WP_002273474.1, SMUGS5_RS04165, WP_002268771.1, yjbM, WP_002262356.1, SMUGS5_RS04675